Pathway: DNA replication - Streptococcus suis SC070731 (serotype 2)
KEGG pathway ssus03030
Organism: Streptococcus suis SC070731 (serotype 2) (Prokaryotes > Bacteria > Bacilli > Streptococcus)
The steps and any description are KEGG's general ones. This genome's genes are matched to them by orthology.
Class: Genetic Information Processing > Replication and repair

Genes
- NJAUSS_0510: DNA polymerase III, alpha subunit [K02337; EC 2.7.7.7]
- NJAUSS_1799: DNA polymerase III PolC [K03763; EC 2.7.7.7]
- NJAUSS_1505: DNA polymerase III subunits gamma and tau [K02343; EC 2.7.7.7]
- NJAUSS_0721: DNA polymerase III subunit delta' [K02341; EC 2.7.7.7]
- NJAUSS_1424: DNA polymerase III subunit delta [K02340; EC 2.7.7.7]
- NJAUSS_0002: DNA polymerase sliding clamp subunit [K02338; EC 2.7.7.7]
- NJAUSS_1978: replicative DNA helicase [K02314; EC 5.6.2.3]
- NJAUSS_1328: DNA primase [K02316; EC 2.7.7.101]
- NJAUSS_1688: single-stranded DNA-binding protein [K03111]
- NJAUSS_0161: single-stranded DNA-binding protein [K03111]
- NJAUSS_0937: ribonuclease HII [K03470; EC 3.1.26.4]
- NJAUSS_0226: ribonuclease HIII [K03471; EC 3.1.26.4]
- NJAUSS_1282: DNA polymerase I [K02335; EC 2.7.7.7]
- NJAUSS_1094: NAD-dependent DNA ligase LigA [K01972; EC 6.5.1.2]
